One subsystem of DL (cumbof/muODE), a genome-scale metabolic model of an organism or community that the file does not name: 15 reactions and 3 genes.

1. ATP:2'-deoxy-5-hydroxymethylcytidine-5'-diphosphate phosphotransferase, EC 2.7.4.6
   ATP + 2'-Deoxy-5-hydroxymethylcytidine-5'-diphosphate <=> ADP + 2'-Deoxy-5-hydroxymethylcytidine-5'-triphosphate  (cytosol)
   Genes: CP102280_1_461

2. ATP:UDP phosphotransferase, EC 2.7.4.6
   ATP + UDP <=> ADP + UTP  (cytosol)
   Genes: CP102280_1_461

3. ATP:UMP phosphotransferase, EC 2.7.4.25, 2.7.4.14, 2.7.4.13
   H+ + ATP + UMP <=> ADP + UDP  (cytosol)
   Genes: CP102280_1_1103 or CP102280_1_1557

4. ATP:GDP phosphotransferase, EC 2.7.4.6
   ATP + GDP <=> ADP + GTP  (cytosol)
   Genes: CP102280_1_461

5. ATP:nucleoside-diphosphate phosphotransferase, EC 2.7.4.6
   ATP + NDP <=> ADP + NTP  (cytosol)
   Genes: CP102280_1_461

6. ATP:CMP phosphotransferase, EC 2.7.4.25, 2.7.4.14, 2.7.4.13
   H+ + ATP + CMP => ADP + CDP  (cytosol)
   Genes: CP102280_1_1103 or CP102280_1_1557

7. ATP:CDP phosphotransferase, EC 2.7.4.6
   ATP + CDP <=> ADP + CTP  (cytosol)
   Genes: CP102280_1_461

8. ATP:IDP phosphotransferase, EC 2.7.4.6
   ATP + IDP <=> ADP + ITP  (cytosol)
   Genes: CP102280_1_461

9. ATP:dADP phosphotransferase, EC 2.7.4.6
   ATP + dADP <=> ADP + dATP  (cytosol)
   Genes: CP102280_1_461

10. ATP:dCMP phosphotransferase, EC 2.7.4.25, 2.7.4.14, 2.7.4.13
   H+ + ATP + dCMP <=> ADP + dCDP  (cytosol)
   Genes: CP102280_1_1103 or CP102280_1_1557

11. ATP:dCDP phosphotransferase, EC 2.7.4.6
   ATP + dCDP <=> ADP + dCTP  (cytosol)
   Genes: CP102280_1_461

12. ATP:dGDP phosphotransferase, EC 2.7.4.6
   ATP + dGDP <=> ADP + dGTP  (cytosol)
   Genes: CP102280_1_461

13. ATP:dTDP phosphotransferase, EC 2.7.4.6
   ATP + dTDP <=> ADP + TTP  (cytosol)
   Genes: CP102280_1_461

14. ATP:dUDP phosphotransferase, EC 2.7.4.6
   ATP + dUDP <=> ADP + dUTP  (cytosol)
   Genes: CP102280_1_461

15. ATP:dIDP phosphotransferase, EC 2.7.4.6
   ATP + dIDP <=> ADP + dITP  (cytosol)
   Genes: CP102280_1_461

Subsystem: CMP phosphorylation